Path2Models BMID000000140921: Propanoate metabolism
Organism: Pediococcus claussenii (strain ATCC BAA-344 / DSM 14800 / JCM 18046 / KCTC 3811 / P06)
9 reactions and 21 genes.
The model assigns no subsystems; reactions are grouped by the KEGG pathway of their KEGG reaction, so a group may be only a fragment of its pathway. Arrows are two-way because the pipeline did not curate directions.

- CoA + acetoacetyl-CoA(4-) ⇌ 2 acetyl-CoA(4-) in the intracellular. Acetyl-CoA:acetyl-CoA C-acetyltransferase (EC 2.3.1.16, 2.3.1.9), encoded by PECL_1606.
- H(+) + malonyl-CoA(5-) + ADP + phosphate ⇌ acetyl-CoA(4-) + ATP + bicarbonate in the intracellular. Acetyl-CoA:carbon-dioxide ligase (ADP-forming) (EC 6.4.1.2), encoded by PECL_110 or PECL_112 or PECL_113 or PECL_114 or PECL_365 or PECL_366 or PECL_367 or PECL_368.
- ATP + propionate ⇌ propanoyl phosphate + ADP in the intracellular. ATP:propanoate phosphotransferase (EC 2.7.2.1, 2.7.2.15), encoded by PECL_1368 or PECL_461.
- CoA + propanoyl phosphate ⇌ propionyl-CoA(4-) + phosphate in the intracellular. propanoyl-CoA:phosphate propanoyltransferase (EC 2.3.1.8, 2.3.1.n10), encoded by PECL_462 or PECL_1375.
- H(+) + NADH(2-) + propionyl-CoA(4-) ⇌ CoA + NAD(+) + propanal in the intracellular. propanal:NAD+ oxidoreductase (CoA-acylating) (EC 1.2.1.10, 1.2.1.27), encoded by PECL_1370.
- H(+) + NADH(2-) + propanal ⇌ propan-1-ol + NAD(+) in the intracellular. Propane-1,3-diol:NAD+ 1-oxidoreductase (EC 1.1.1.1, 1.1.1.202), encoded by PECL_1369.
- H(+) + NADH(2-) + 2-oxobutanoate ⇌ 2-hydroxybutyrate + NAD(+) in the intracellular. 2-Hydroxybutyrate:NAD+ oxidoreductase (EC 1.1.1.27), encoded by PECL_1586 or PECL_235.
- H2O + propanal ⇌ propane-1,2-diol in the intracellular. propane-1,2-diol hydro-lyase (EC 4.2.1.28), encoded by PECL_1380 or PECL_1381 or PECL_1382.
- formate + propionyl-CoA(4-) ⇌ CoA + 2-oxobutanoate in the intracellular. propanoyl-CoA:formate C-propanoyltransferase (EC 2.3.1.54), encoded by PECL_236.

Genes: PECL_1606, PECL_1380, PECL_1381, PECL_1382, PECL_1369, PECL_1370, PECL_110, PECL_112, PECL_113, PECL_114, PECL_365, PECL_366, PECL_367, PECL_368, PECL_462, PECL_1375, PECL_236, PECL_1368, PECL_461, PECL_1586, PECL_235